Alkaliphilus_0 (cgj-tang/MAMBO_MCMC_run): Reactions with no subsystem (part 1 of 3)
Organism: Alkaliphilus metalliredigens QYMF
355 reactions and 278 genes.

reaction | equation | compartment | EC | gene rule | PMID
rxn00390_c0: N-Acyl-L-aspartate amidohydrolase | H2O + N-Acyl-L-aspartate <=> L-Aspartate + Carboxylic acid | cytosol_0 | 3.5.1.15 | fig|293826.6.peg.4716 | -
rxn12637_c0: aminopeptidase | H2O + gly-asp-L <=> Glycine + L-Aspartate | cytosol_0 | 3.4.13.18 | (fig|293826.6.peg.4588) or (fig|293826.6.peg.4750) or (fig|293826.6.peg.2587) | -
rxn12846_c0: Gly-Phe aminopeptidase | H2O + Gly-Phe <=> Glycine + L-Phenylalanine | cytosol_0 | 3.4.11.2 | (fig|293826.6.peg.4588) or (fig|293826.6.peg.4750) or (fig|293826.6.peg.2587) | -
rxn12641_c0: aminopeptidase | H2O + L-alanylglycine <=> Glycine + L-Alanine | cytosol_0 | 3.4.13.18 | (fig|293826.6.peg.4588) or (fig|293826.6.peg.4750) or (fig|293826.6.peg.2587) | -
rxn12847_c0: Gly-Try aminopeptidase | H2O + Gly-Tyr <=> Glycine + L-Tyrosine | cytosol_0 | 3.4.11.2 | (fig|293826.6.peg.4588) or (fig|293826.6.peg.4750) or (fig|293826.6.peg.2587) | -
rxn12646_c0: aminopeptidase | H2O + Gly-Gln <=> Glycine + L-Glutamine | cytosol_0 | 3.4.13.18 | (fig|293826.6.peg.4588) or (fig|293826.6.peg.4750) or (fig|293826.6.peg.2587) | -
rxn12844_c0: Gly-Cys aminopeptidase | H2O + Gly-Cys <=> Glycine + L-Cysteine | cytosol_0 | 3.4.11.2 | (fig|293826.6.peg.4588) or (fig|293826.6.peg.4750) or (fig|293826.6.peg.2587) | -
rxn12634_c0: methionyl aminopeptidase | H2O + gly-glu-L <=> L-Glutamate + Glycine | cytosol_0 | - | (fig|293826.6.peg.4588) or (fig|293826.6.peg.4750) or (fig|293826.6.peg.2587) | -
rxn01210_c0: 10-Formyltetrahydrofolate:L-glutamate ligase (ADP-forming) | ATP + L-Glutamate + 10-Formyltetrahydrofolate => ADP + Phosphate + H+ + 10-Formyl-THF-L-glutamate | cytosol_0 | 6.3.2.12, 6.3.2.17 | (fig|293826.6.peg.1458) and (fig|293826.6.peg.1458) | -
rxn12640_c0: methionyl aminopeptidase | H2O + ala-L-glu-L <=> L-Glutamate + L-Alanine | cytosol_0 | - | (fig|293826.6.peg.4588) or (fig|293826.6.peg.4750) or (fig|293826.6.peg.2587) | -
rxn02339_c0: 4-Hydroxy-L-glutamate:2-oxoglutarate aminotransferase | 2-Oxoglutarate + 4-Hydroxy-L-glutamate <=> L-Glutamate + 4-Hydroxy-2-oxoglutarate | cytosol_0 | 2.6.1.23 | (fig|293826.6.peg.2750) or (fig|293826.6.peg.4695) or (fig|293826.6.peg.2715) or (fig|293826.6.peg.528) or (fig|293826.6.peg.2287) | -
rxn02792_c0: gamma glutamyltranspeptidase family protein | L-Glutamate + H+ + L-3-Cyanoalanine => H2O + CO2 + gamma-Glutamyl-3-aminopropiononitrile | cytosol_0 | 2.3.2.2 | (fig|293826.6.peg.3857) or (fig|293826.6.peg.708) | -
rxn00181_c0: ATP:L-glutamate 1-phosphotransferase | ATP + L-Glutamate + H+ <=> ADP + L-Glutamyl 1-phosphate | cytosol_0 | 2.7.2.13 | fig|293826.6.peg.3688 | -
biomass0: GramPositiveBiomass auto biomass | 41.2914 ATP + 0.00793966 NAD + 0.00793966 NADP + 0.00793966 CoA + 0.00793966 FAD + 0.00793966 Pyridoxal phosphate + 0.00793966 S-Adenosyl-L-methionine + 0.261005 L-Glutamate + 0.00793966 Heme + 0.00793966 Mn2+ + 0.409331 Glycine + 0.00793966 Zn2+ + 0.267561 L-Alanine + 0.0424026 GTP + 0.323695 L-Lysine + 0.148326 L-Aspartate + 0.00793966 GSH + 0.00793966 Sulfate + 0.193398 L-Arginine + 0.0261242 CTP + 0.261005 L-Glutamine + 0.216753 L-Serine + 0.00793966 TPP + 0.00793966 Cu2+ + 0.113498 L-Methionine + 0.0282247 UTP + 0.00793966 Ca2+ + 0.0544956 L-Tryptophan + 0.176189 L-Phenylalanine + 41.257 H+ + 0.11104 L-Tyrosine + 0.056954 L-Cysteine + 0.00793966 Tetrahydrofolate + 0.00793966 Cl- + 0.34746 L-Leucine + 0.0169809 dATP + 0.00793966 Putrescine + 0.0819482 L-Histidine + 0.161028 L-Proline + 0.148326 L-Asparagine + 0.00793966 Co2+ + 0.307716 L-Valine + 0.186842 L-Threonine + 0.00793966 Calomide + 0.00793966 10-Formyltetrahydrofolate + 0.00793966 K+ + 0.00793966 Riboflavin + 0.00989613 dGTP + 0.00793966 Mg + 0.00793966 Spermidine + 0.270429 L-Isoleucine + 0.00793966 5-Methyltetrahydrofolate + 0.00989613 dCTP + 0.0169809 TTP + 0.00793966 Siroheme + 0.00180606 Bactoprenyl diphosphate + 0.00793966 Fe2+ + 0.00793966 fe3 + 0.00180606 tcam + 0.00793966 ACP + 0.00793966 2-Demethylmenaquinone 8 + 0.00793966 Menaquinone 8 + 0.00858713 phosphatidylethanolamine dioctadecanoyl + 0.00858713 Phosphatidylglycerol dioctadecanoyl + 0.00793966 Ubiquinone-8 + 0.00180606 Peptidoglycan polymer (n subunits) + 0.00180606 glycerol teichoic acid (n=45), linked, unsubstituted + 0.00180606 glycerol teichoic acid (n=45), linked, D-ala substituted + 0.00180606 glycerol teichoic acid (n=45), linked, glucose substituted + 0.00858713 Diisoheptadecanoylphosphatidylethanolamine + 0.00858713 Dianteisoheptadecanoylphosphatidylethanolamine + 0.00858713 Diisoheptadecanoylphosphatidylglycerol + 0.00858713 Dianteisoheptadecanoylphosphatidylglycerol + 0.00180606 Stearoyllipoteichoic acid (n=24), linked, unsubstituted + 0.00180606 Isoheptadecanoyllipoteichoic acid (n=24), linked, unsubstituted + 0.00180606 Anteisoheptadecanoyllipoteichoic acid (n=24), linked, unsubstituted + 0.00180606 Stearoyllipoteichoic acid (n=24), linked, glucose substituted + 0.00180606 Isoheptadecanoyllipoteichoic acid (n=24), linked, glucose substituted + 0.00180606 Anteisoheptadecanoyllipoteichoic acid (n=24), linked, glucose substituted + 0.00180606 Stearoyllipoteichoic acid (n=24), linked, N-acetyl-D-glucosamine + 0.00180606 Isoheptadecanoyllipoteichoic acid (n=24), linked, N-acetyl-D-glucosamine + 0.00180606 Anteisoheptadecanoyllipoteichoic acid (n=24), linked, N-acetyl-D-glucosamine + 0.00180606 Stearoyllipoteichoic acid (n=24), linked, D-alanine substituted + 0.00180606 Isoheptadecanoyllipoteichoic acid (n=24), linked, D-alanine substituted + 0.00180606 Anteisoheptadecanoyllipoteichoic acid (n=24), linked, D-alanine substituted + 0.00858713 Stearoylcardiolipin (B. subtilis) + 0.00858713 Isoheptadecanoylcardiolipin (B. subtilis) + 0.00858713 Anteisoheptadecanoylcardiolipin (B. subtilis) + Protein biosynthesis + DNA replication + RNA transcription => 45.354 H2O + 41.257 ADP + 41.2491 Phosphate + 0.1849 PPi + 0.00793966 Dimethylbenzimidazole + 0.00793966 Cobinamide + Biomass + 0.00793966 apo-ACP + 0.00722423 Peptidoglycan polymer (n-1 subunits) | cytosol_0 | - | - | -
rxn10195_c0: Teichoic acid (glucose substituted) export | Prenol-45n teichoic acid-glucose substituted + Peptidoglycan polymer (n-1 subunits) <=> H+ + Undecaprenylphosphate + glycerol teichoic acid (n=45), linked, glucose substituted | cytosol_0 | 3.6.3.40 | unknown gene and (fig|293826.6.peg.4331) | -
rxn10194_c0: Teichoic acid (unsubstituted) export | Prenol-45n teichoic acid + Peptidoglycan polymer (n-1 subunits) <=> H+ + Undecaprenylphosphate + glycerol teichoic acid (n=45), linked, unsubstituted | cytosol_0 | 3.6.3.40 | (fig|293826.6.peg.4331) and unknown gene | -
rxn10196_c0: Teichoic acid (D-alanine substituted) export | Prenol-45n teichoic acid-alanine substituted + Peptidoglycan polymer (n-1 subunits) <=> H+ + Undecaprenylphosphate + glycerol teichoic acid (n=45), linked, D-ala substituted | cytosol_0 | 3.6.3.40 | (fig|293826.6.peg.4331) and unknown gene | -
rxn10199_c0: Peptidoglycan subunit synthesis | Undecaprenyl-diphospho-N-acetylmuramoyl--N-acetylglucosamine-L-ala-D-glu-meso-2-6-diaminopimeloyl-D-ala-D-ala + Peptidoglycan polymer (n-1 subunits) <=> Bactoprenyl diphosphate + Peptidoglycan polymer (n subunits) | cytosol_0 | - | (fig|293826.6.peg.2272) or (fig|293826.6.peg.2314) | -
rxn12644_c0: methionyl aminopeptidase | H2O + ala-L-Thr-L <=> L-Alanine + L-Threonine | cytosol_0 | - | (fig|293826.6.peg.4588) or (fig|293826.6.peg.4750) or (fig|293826.6.peg.2587) | -
rxn12639_c0: aminopeptidase | H2O + Ala-Gln <=> L-Alanine + L-Glutamine | cytosol_0 | 3.4.13.18 | (fig|293826.6.peg.4588) or (fig|293826.6.peg.4750) or (fig|293826.6.peg.2587) | -
rxn12633_c0: aminopeptidase | H2O + ala-L-asp-L <=> L-Alanine + L-Aspartate | cytosol_0 | 3.4.13.18 | (fig|293826.6.peg.4588) or (fig|293826.6.peg.4750) or (fig|293826.6.peg.2587) | -
rxn12642_c0: aminopeptidase | H2O + Ala-His <=> L-Alanine + L-Histidine | cytosol_0 | 3.4.13.18 | (fig|293826.6.peg.4588) or (fig|293826.6.peg.4750) or (fig|293826.6.peg.2587) | -
rxn12636_c0: methionyl aminopeptidase | H2O + H+ + met-L-ala-L <=> L-Alanine + L-Methionine | cytosol_0 | - | (fig|293826.6.peg.4588) or (fig|293826.6.peg.4750) or (fig|293826.6.peg.2587) | -
rxn12635_c0: aminopeptidase | H2O + Gly-Met <=> Glycine + L-Methionine | cytosol_0 | 3.4.13.18 | (fig|293826.6.peg.4588) or (fig|293826.6.peg.4750) or (fig|293826.6.peg.2587) | -
rxn12845_c0: Gly-Leu aminopeptidase | H2O + Gly-Leu <=> Glycine + L-Leucine | cytosol_0 | 3.4.11.2 | (fig|293826.6.peg.4588) or (fig|293826.6.peg.4750) or (fig|293826.6.peg.2587) | -
rxn03094_c0: Glycodeoxycholate amidohydrolase | H2O + Glycodeoxycholate <=> Glycine + Deoxycholate | cytosol_0 | 3.5.1.24 | (fig|293826.6.peg.2535) or (fig|293826.6.peg.2064) or (fig|293826.6.peg.990) or (fig|293826.6.peg.4572) or (fig|293826.6.peg.1551) or (fig|293826.6.peg.2649) or (fig|293826.6.peg.1962) | -
rxn12645_c0: methionyl aminopeptidase | H2O + gly-asn-L <=> Glycine + L-Asparagine | cytosol_0 | - | (fig|293826.6.peg.4588) or (fig|293826.6.peg.4750) or (fig|293826.6.peg.2587) | -
rxn03095_c0: Taurodeoxycholate amidohydrolase | H2O + Taurodeoxycholate <=> Taurine + Deoxycholate | cytosol_0 | 3.5.1.24 | (fig|293826.6.peg.2064) or (fig|293826.6.peg.2535) or (fig|293826.6.peg.990) or (fig|293826.6.peg.1962) or (fig|293826.6.peg.1551) or (fig|293826.6.peg.4572) or (fig|293826.6.peg.2649) | -
rxn01854_c0: N(alpha)-Benzyloxycarbonyl-L-leucine urethanehydrolase | H2O + H+ + N(alpha)-Benzyloxycarbonyl-L-leucine <=> CO2 + L-Leucine + Phenylcarbinol | cytosol_0 | 3.5.1.64 | fig|293826.6.peg.3855 | -
rxn00859_c0: L-Histidinol:NAD+ oxidoreductase | H2O + 2 NAD + L-Histidinol <=> 2 NADH + 3 H+ + L-Histidine | cytosol_0 | 1.1.1.23 | fig|293826.6.peg.601 | -
rxn09310_c0: thiazole phosphate synthesis | ATP + L-Tyrosine + L-Cysteine + 1-deoxy-D-xylulose5-phosphate => H2O + CO2 + PPi + AMP + L-Alanine + 2 H+ + 4-Methyl-5--2-phosphoethyl-thiazole + 4-Hydroxy-benzylalcohol | cytosol_0 | - | unknown genes and ((fig|293826.6.peg.4362) or (fig|293826.6.peg.3611) or (fig|293826.6.peg.4361)) and unknown gene and ((fig|293826.6.peg.1389) or (fig|293826.6.peg.4928) or (fig|293826.6.peg.1918) or (fig|293826.6.peg.1723) or (fig|293826.6.peg.2550) or (fig|293826.6.peg.2094) or (fig|293826.6.peg.1396)) | -
rxn01816_c0: O-Succinyl-L-homoserine succinate-lyase (adding cysteine) | Succinate + H+ + Cystathionine <=> L-Cysteine + O-Succinyl-L-homoserine | cytosol_0 | 2.5.1.48 | fig|293826.6.peg.3818 | -
rxn07056_c0: rxn07056 | H2O + Amide <=> NH3 + Carboxylic acid | cytosol_0 | 3.5.1.1, 3.5.1.12, 3.5.1.19 | (fig|293826.6.peg.692) or (fig|293826.6.peg.39) | -
rxn00973_c0: citrate hydroxymutase | Citrate <=> Isocitrate | cytosol_0 | 4.2.1.3 | (fig|293826.6.peg.1371) and unknown genes | -
rxn05457_c0: Acyl carrier protein acetyltransferase | CoA + Myristoyl-ACP <=> Myristoyl-CoA + ACP | cytosol_0 | - | fig|293826.6.peg.2853 | -
rxn05459_c0: stearyl-ACP:[acyl-carrier-protein] transferase | CoA + H+ + Octodecanoyl-ACP <=> strcoa + ACP | cytosol_0 | 2.3.1.3 | fig|293826.6.peg.2853 | -
rxn05453_c0: 13-methyl-tetra-decanoyl-ACP:[acyl-carrier-protein] transferase | CoA + 2 H+ + 13-methyl-tetra-decanoyl-ACP <=> fa3coa + ACP | cytosol_0 | 2.3.1.0 | fig|293826.6.peg.2853 | -
rxn05358_c0: 2-methylbutanoyl-CoA:[acyl-carrier-protein] transferase | 2-Methylbutyryl-CoA + ACP <=> CoA + H+ + 2-methylbutyryl-ACP | cytosol_0 | 2.3.1.0 | fig|293826.6.peg.2853 | -
rxn05359_c0: 4-methyl-3-oxo-hexanoyl-ACP:malonyl-[acyl-carrier-protein] C-acyltransferase (decarboxylating) | Malonyl-acyl-carrierprotein- + 2-methylbutyryl-ACP => CO2 + ACP + 4-methyl-3-oxo-hexanoyl-ACP | cytosol_0 | 2.3.1.0 | (fig|293826.6.peg.2855) and (fig|293826.6.peg.2850) | -
rxn05408_c0: 2-methylpropionyl-CoA:[acyl-carrier-protein] transferase | Isobutyryl-CoA + ACP <=> CoA + H+ + isobutyryl-ACP | cytosol_0 | 2.3.1.0 | fig|293826.6.peg.2853 | -
rxn05409_c0: 2-methylpropionyl-ACP:malonyl-[acyl-carrier-protein] C-acyltransferase (decarboxylating) | Malonyl-acyl-carrierprotein- + isobutyryl-ACP => CO2 + ACP + 4-methyl-3-oxo-pentanoyl-ACP | cytosol_0 | 2.3.1.0 | (fig|293826.6.peg.2855) and (fig|293826.6.peg.2850) | -
rxn05452_c0: 14-methyl-hexa-decanoyl-ACP:[acyl-carrier-protein] transferase | CoA + 2 H+ + 14-methyl-hexa-decanoyl-ACP <=> fa12coa + ACP | cytosol_0 | 2.3.1.0 | fig|293826.6.peg.2853 | -
rxn10215_c0: anteisoheptadecanoyl-1-acylglycerol-3-phosphate O-acyltransferase | fa12coa + 1-anteisoheptadecanoyl-sn-glycerol 3-phosphate => CoA + H+ + 1,2-dianteisoheptadecanoyl-sn-glycerol 3-phosphate | cytosol_0 | 2.3.1.51 | unknown gene | -
rxn10254_c0: anteisoheptadecanoyl-Diacylglycerol kinase | ATP + 1,2-Dianteisoheptadecanoyl-sn-glycerol <=> ADP + 1,2-dianteisoheptadecanoyl-sn-glycerol 3-phosphate | cytosol_0 | 2.7.1.107 | fig|293826.6.peg.3126 | -
rxn10221_c0: anteisoheptadecanoyl-phosphatidate cytidylyltransferase | CTP + 1,2-dianteisoheptadecanoyl-sn-glycerol 3-phosphate <=> PPi + H+ + CDP-1,2-dianteisoheptadecanoylglycerol | cytosol_0 | 2.7.7.41 | fig|293826.6.peg.2779 | -
rxn10227_c0: anteisoheptadecanoyl-CDPdiacylglycerol-serine O-phosphatidyltransferase | L-Serine + CDP-1,2-dianteisoheptadecanoylglycerol => CMP + 2 H+ + Dianteisoheptadecanoylphosphatidylserine | cytosol_0 | 2.7.8.8 | fig|293826.6.peg.3783 | -
rxn10233_c0: anteisoheptadecanoyl-phosphatidylserine decarboxylase | 2 H+ + Dianteisoheptadecanoylphosphatidylserine <=> CO2 + Dianteisoheptadecanoylphosphatidylethanolamine | cytosol_0 | 4.1.1.65 | fig|293826.6.peg.4322 | -
rxn10260_c0: anteisoheptadecanoyl-CDPdiacylglycerol:sn-glycerol-3-phosphate 3-phosphatidyltransferase | Glycerol-3-phosphate + CDP-1,2-dianteisoheptadecanoylglycerol <=> CMP + Dianteisoheptadecanoylphosphatidylglycerophosphate | cytosol_0 | 2.7.8.5 | (fig|293826.6.peg.1455) or (fig|293826.6.peg.2755) | -
rxn10266_c0: anteisoheptadecanoyl-Phosphatidylglycerophosphate phosphohydrolase | H2O + Dianteisoheptadecanoylphosphatidylglycerophosphate => Phosphate + H+ + Dianteisoheptadecanoylphosphatidylglycerol | cytosol_0 | 3.1.3.27 | unknown gene | -
rxn10338_c0: anteisoheptadecanoyl-cardiolipin synthase | 2 Dianteisoheptadecanoylphosphatidylglycerol <=> Glycerol + Anteisoheptadecanoylcardiolipin (B. subtilis) | cytosol_0 | - | (fig|293826.6.peg.1213) or (fig|293826.6.peg.4792) | -
rxn10336_c0: stearoyl-cardiolipin synthase | 2 Phosphatidylglycerol dioctadecanoyl <=> Glycerol + Stearoylcardiolipin (B. subtilis) | cytosol_0 | - | (fig|293826.6.peg.4792) or (fig|293826.6.peg.1213) | -
rxn08669_c0: Glycerophosphodiester phosphodiesterase (Glycerophosphoglycerol) | H2O + Glycerophosphoglycerol <=> H+ + Glycerol-3-phosphate + Glycerol | cytosol_0 | 3.1.4.46 | (fig|293826.6.peg.590) or (fig|293826.6.peg.2918) or (fig|293826.6.peg.3210) | -
rxn10262_c0: isopentadecanoyl-CDPdiacylglycerol:sn-glycerol-3-phosphate 3-phosphatidyltransferase | Glycerol-3-phosphate + CDP-1,2-diisopentadecanoylglycerol <=> CMP + Diisopentadecanoylphosphatidylglycerophosphate | cytosol_0 | 2.7.8.5 | (fig|293826.6.peg.1455) or (fig|293826.6.peg.2755) | -
rxn08817_c0: Lysophospholipase L2 (2-acylglycerophosphotidate, n-C12:0) | H2O + 2-dodecanoyl-sn-glycerol 3-phosphate <=> 2 H+ + Glycerol-3-phosphate + ddca | cytosol_0 | 3.1.1.5 | fig|293826.6.peg.481 | -
rxn08796_c0: Lysophospholipase L1 (2-acylglycerophosphotidate, n-C12:0) (periplasm) | H2O + 1-dodecanoyl-sn-glycerol 3-phosphate <=> H+ + Glycerol-3-phosphate + ddca | cytosol_0 | 3.1.1.5 | fig|293826.6.peg.481 | -
rxn08823_c0: Lysophospholipase L2 (2-acylglycerophosphotidate, n-C18:1) | H2O + 2-octadec-11-enoyl-sn-glycerol 3-phosphate <=> 2 H+ + Glycerol-3-phosphate + octadecenoate | cytosol_0 | 3.1.1.5 | fig|293826.6.peg.481 | -
rxn08802_c0: Lysophospholipase L1 (2-acylglycerophosphotidate, n-C18:1) (periplasm) | H2O + 1-octadec-11-enoyl-sn-glycerol 3-phosphate <=> 2 H+ + Glycerol-3-phosphate + octadecenoate | cytosol_0 | 3.1.1.5 | fig|293826.6.peg.481 | -
rxn10263_c0: anteisopentadecanoyl-CDPdiacylglycerol:sn-glycerol-3-phosphate 3-phosphatidyltransferase | Glycerol-3-phosphate + CDP-1,2-dianteisopentadecanoylglycerol <=> CMP + Dianteisopentadecanoylphosphatidylglycerophosphate | cytosol_0 | 2.7.8.5 | (fig|293826.6.peg.1455) or (fig|293826.6.peg.2755) | -
rxn08799_c0: Lysophospholipase L1 (2-acylglycerophosphotidate, n-C16:0) (periplasm) | H2O + 1-hexadecanoyl-sn-glycerol 3-phosphate <=> 2 H+ + Glycerol-3-phosphate + Palmitate | cytosol_0 | 3.1.1.5 | fig|293826.6.peg.481 | -
rxn09111_c0: Phosphatidylglycerol synthase (n-C16:0) | Glycerol-3-phosphate + CDP-1,2-dihexadecanoylglycerol <=> CMP + Phosphatidylglycerophosphate dihexadecanoyl | cytosol_0 | 2.7.8.5 | (fig|293826.6.peg.2755) or (fig|293826.6.peg.1455) | -
rxn09114_c0: Phosphatidylglycerol synthase (n-C18:1) | Glycerol-3-phosphate + CDP-1,2-dioctadec-11-enoylglycerol <=> CMP + Phosphatidylglycerophosphate dioctadec-11-enoyl | cytosol_0 | 2.7.8.5 | (fig|293826.6.peg.2755) or (fig|293826.6.peg.1455) | -
rxn08822_c0: Lysophospholipase L2 (2-acylglycerophosphotidate, n-C18:0) | H2O + 2-octadecanoyl-sn-glycerol 3-phosphate <=> 2 H+ + Glycerol-3-phosphate + ocdca | cytosol_0 | 3.1.1.5 | fig|293826.6.peg.481 | -
rxn08801_c0: Lysophospholipase L1 (2-acylglycerophosphotidate, n-C18:0) (periplasm) | H2O + 1-octadecanoyl-sn-glycerol 3-phosphate <=> H+ + Glycerol-3-phosphate + ocdca | cytosol_0 | 3.1.1.5 | fig|293826.6.peg.481 | -
rxn10264_c0: isohexadecanoyl-CDPdiacylglycerol:sn-glycerol-3-phosphate 3-phosphatidyltransferase | Glycerol-3-phosphate + CDP-1,2-diisohexadecanoylglycerol <=> CMP + Diisohexadecanoylphosphatidylglycerophosphate | cytosol_0 | 2.7.8.5 | (fig|293826.6.peg.2755) or (fig|293826.6.peg.1455) | -
rxn08821_c0: Lysophospholipase L2 (2-acylglycerophosphotidate, n-C16:1) | H2O + 2-hexadec-9-enoyl-sn-glycerol 3-phosphate <=> 2 H+ + Glycerol-3-phosphate + hexadecenoate | cytosol_0 | 3.1.1.5 | fig|293826.6.peg.481 | -
rxn09113_c0: Phosphatidylglycerol synthase (n-C18:0) | Glycerol-3-phosphate + CDP-1,2-dioctadecanoylglycerol <=> CMP + Phosphatidylglycerophosphate dioctadecanoyl | cytosol_0 | 2.7.8.5 | (fig|293826.6.peg.1455) or (fig|293826.6.peg.2755) | -
rxn08820_c0: Lysophospholipase L2 (2-acylglycerophosphotidate, n-C16:0) | H2O + 2-hexadecanoyl-sn-glycerol 3-phosphate <=> 2 H+ + Glycerol-3-phosphate + Palmitate | cytosol_0 | 3.1.1.5 | fig|293826.6.peg.481 | -
rxn09110_c0: Phosphatidylglycerol synthase (n-C14:1) | Glycerol-3-phosphate + CDP-1,2-ditetradec-7-enoylglycerol <=> CMP + Phosphatidylglycerophosphate ditetradec-7-enoyl | cytosol_0 | 2.7.8.5 | (fig|293826.6.peg.2755) or (fig|293826.6.peg.1455) | -
rxn08818_c0: Lysophospholipase L2 (2-acylglycerophosphotidate, n-C14:0) | H2O + 2-tetradecanoyl-sn-glycerol 3-phosphate <=> 2 H+ + Glycerol-3-phosphate + Myristic acid | cytosol_0 | 3.1.1.5 | fig|293826.6.peg.481 | -
rxn09109_c0: Phosphatidylglycerol synthase (n-C14:0) | Glycerol-3-phosphate + CDP-1,2-ditetradecanoylglycerol <=> CMP + Phosphatidylglycerophosphate ditetradecanoyl | cytosol_0 | 2.7.8.5 | (fig|293826.6.peg.1455) or (fig|293826.6.peg.2755) | -
rxn10259_c0: isoheptadecanoyl-CDPdiacylglycerol:sn-glycerol-3-phosphate 3-phosphatidyltransferase | Glycerol-3-phosphate + CDP-1,2-diisoheptadecanoylglycerol <=> CMP + Diisoheptadecanoylphosphatidylglycerophosphate | cytosol_0 | 2.7.8.5 | (fig|293826.6.peg.1455) or (fig|293826.6.peg.2755) | -
rxn10265_c0: isoheptadecanoyl-Phosphatidylglycerophosphate phosphohydrolase | H2O + Diisoheptadecanoylphosphatidylglycerophosphate => Phosphate + H+ + Diisoheptadecanoylphosphatidylglycerol | cytosol_0 | 3.1.3.27 | unknown gene | -
rxn10337_c0: isoheptadecanoyl-cardiolipin synthase | 2 Diisoheptadecanoylphosphatidylglycerol <=> Glycerol + Isoheptadecanoylcardiolipin (B. subtilis) | cytosol_0 | - | (fig|293826.6.peg.4792) or (fig|293826.6.peg.1213) | -
rxn10335_c0: myristoyl-cardiolipin synthase | 2 Phosphatidylglycerol ditetradecanoyl <=> Glycerol + Myristoylcardiolipin (B. subtilis) | cytosol_0 | - | (fig|293826.6.peg.1213) or (fig|293826.6.peg.4792) | -
rxn10342_c0: isohexadecanoyl-cardiolipin synthase | 2 Diisohexadecanoylphosphatidylglycerol <=> Glycerol + Isohexadecanoylcardiolipin (B. subtilis) | cytosol_0 | - | (fig|293826.6.peg.4792) or (fig|293826.6.peg.1213) | -
rxn10340_c0: isopentadecanoyl-cardiolipin synthase | 2 Diisopentadecanoylphosphatidylglycerol <=> Glycerol + Isopentadecanoylcardiolipin (B. subtilis) | cytosol_0 | - | (fig|293826.6.peg.4792) or (fig|293826.6.peg.1213) | -
rxn10334_c0: palmitoyl-cardiolipin synthase | 2 Phosphatidylglycerol dihexadecanoyl <=> Glycerol + Palmitoylcardiolipin (B. subtilis) | cytosol_0 | - | (fig|293826.6.peg.4792) or (fig|293826.6.peg.1213) | -
rxn10339_c0: isotetradecanoyl-cardiolipin synthase | 2 Diisotetradecanoylphosphatidylglycerol <=> Glycerol + Isotetradecanoylcardiolipin (B. subtilis) | cytosol_0 | - | (fig|293826.6.peg.1213) or (fig|293826.6.peg.4792) | -
rxn10341_c0: anteisopentadecanoyl-cardiolipin synthase | 2 Dianteisopentadecanoylphosphatidylglycerol <=> Glycerol + Anteisopentadecanoylcardiolipin (B. subtilis) | cytosol_0 | - | (fig|293826.6.peg.1213) or (fig|293826.6.peg.4792) | -
rxn08800_c0: Lysophospholipase L1 (2-acylglycerophosphotidate, n-C16:1) (periplasm) | H2O + 1-hexadec-9-enoyl-sn-glycerol 3-phosphate <=> 2 H+ + Glycerol-3-phosphate + hexadecenoate | cytosol_0 | 3.1.1.5 | fig|293826.6.peg.481 | -
rxn10261_c0: isotetradecanoyl-CDPdiacylglycerol:sn-glycerol-3-phosphate 3-phosphatidyltransferase | Glycerol-3-phosphate + CDP-1,2-diisotetradecanoylglycerol <=> CMP + Diisotetradecanoylphosphatidylglycerophosphate | cytosol_0 | 2.7.8.5 | (fig|293826.6.peg.2755) or (fig|293826.6.peg.1455) | -
rxn08797_c0: Lysophospholipase L1 (2-acylglycerophosphotidate, n-C14:0) (periplasm) | H2O + 1-tetradecanoyl-sn-glycerol 3-phosphate <=> H+ + Glycerol-3-phosphate + Myristic acid | cytosol_0 | 3.1.1.5 | fig|293826.6.peg.481 | -
rxn09108_c0: Phosphatidylglycerol synthase (n-C12:0) | Glycerol-3-phosphate + CDP-1,2-didodecanoylglycerol <=> CMP + Phosphatidylglycerophosphate didodecanoyl | cytosol_0 | 2.7.8.5 | (fig|293826.6.peg.1455) or (fig|293826.6.peg.2755) | -
rxn09112_c0: Phosphatidylglycerol synthase (n-C16:1) | Glycerol-3-phosphate + CDP-1,2-dihexadec-9-enoylglycerol <=> CMP + Phosphatidylglycerophosphate dihexadec-9-enoyl | cytosol_0 | 2.7.8.5 | (fig|293826.6.peg.1455) or (fig|293826.6.peg.2755) | -
rxn10206_c0: anteisoheptadecanoyl-glycerol-3-phosphate O-acyltransferase | Glycerol-3-phosphate + fa12coa => CoA + 1-anteisoheptadecanoyl-sn-glycerol 3-phosphate | cytosol_0 | 2.3.1.15 | unknown gene | -
rxn10205_c0: isoheptadecanoyl-glycerol-3-phosphate O-acyltransferase | Glycerol-3-phosphate + fa11coa => CoA + 1-isoheptadecanoyl-sn-glycerol 3-phosphate | cytosol_0 | 2.3.1.15 | unknown gene | -
rxn10214_c0: isoheptadecanoyl-1-acylglycerol-3-phosphate O-acyltransferase | fa11coa + 1-isoheptadecanoyl-sn-glycerol 3-phosphate => CoA + H+ + 1,2-diisoheptadecanoyl-sn-glycerol 3-phosphate | cytosol_0 | 2.3.1.51 | unknown gene | -
rxn10253_c0: isoheptadecanoyl-Diacylglycerol kinase | ATP + 1,2-Diisoheptadecanoyl-sn-glycerol <=> ADP + 1,2-diisoheptadecanoyl-sn-glycerol 3-phosphate | cytosol_0 | 2.7.1.107 | fig|293826.6.peg.3126 | -
rxn10220_c0: isoheptadecanoyl-phosphatidate cytidylyltransferase | CTP + 1,2-diisoheptadecanoyl-sn-glycerol 3-phosphate <=> PPi + H+ + CDP-1,2-diisoheptadecanoylglycerol | cytosol_0 | 2.7.7.41 | fig|293826.6.peg.2779 | -
rxn10226_c0: isoheptadecanoyl-CDPdiacylglycerol-serine O-phosphatidyltransferase | L-Serine + CDP-1,2-diisoheptadecanoylglycerol => CMP + 2 H+ + Diisoheptadecanoylphosphatidylserine | cytosol_0 | 2.7.8.8 | fig|293826.6.peg.3783 | -
rxn10232_c0: isoheptadecanoyl-phosphatidylserine decarboxylase | 2 H+ + Diisoheptadecanoylphosphatidylserine <=> CO2 + Diisoheptadecanoylphosphatidylethanolamine | cytosol_0 | 4.1.1.65 | fig|293826.6.peg.4322 | -
rxn08839_c0: Lysophospholipase L2 (2-acylglycerophosphoethanolamine, n-C14:0) | H2O + 2-Acyl-sn-glycero-3-phosphoethanolamine tetradecanoyl <=> H+ + Glycerophosphoethanolamine + Myristic acid | cytosol_0 | 3.1.1.5 | fig|293826.6.peg.481 | -
rxn08807_c0: Lysophospholipase L1 (2-acylglycerophosphoethanolamine, n-C16:1) (periplasm) | H2O + 1-Acyl-sn-glycero-3-phosphoethanolamine hexadec-9-enoyl <=> H+ + Glycerophosphoethanolamine + hexadecenoate | cytosol_0 | 3.1.1.5 | fig|293826.6.peg.481 | -
rxn08838_c0: Lysophospholipase L2 (2-acylglycerophosphoethanolamine, n-C12:0) | H2O + 2-Acyl-sn-glycero-3-phosphoethanolamine dodecanoyl <=> H+ + Glycerophosphoethanolamine + ddca | cytosol_0 | 3.1.1.5 | fig|293826.6.peg.481 | -
rxn08809_c0: Lysophospholipase L1 (2-acylglycerophosphoethanolamine, n-C18:1) (periplasm) | H2O + L-2-Lysophosphatidylethanolamine <=> H+ + Glycerophosphoethanolamine + octadecenoate | cytosol_0 | 3.1.1.5 | fig|293826.6.peg.481 | -
rxn08841_c0: Lysophospholipase L2 (2-acylglycerophosphoethanolamine, n-C16:0) | H2O + 2-Acyl-sn-glycero-3-phosphoethanolamine (n-C16:0) <=> H+ + Palmitate + Glycerophosphoethanolamine | cytosol_0 | 3.1.1.5 | fig|293826.6.peg.481 | -
rxn08813_c0: Lysophospholipase L1 (2-acylglycerophosphoglycerol, n-C16:0) (periplasm) | H2O + 1-Acyl-sn-glycero-3-phosphoglycerol hexadecanoyl <=> H+ + Palmitate + Glycerophosphoglycerol | cytosol_0 | 3.1.1.5 | fig|293826.6.peg.481 | -
rxn08848_c0: Lysophospholipase L2 (2-acylglycerophosphoglycerol, n-C16:0) | H2O + 2-Acyl-sn-glycero-3-phosphoglycerol hexadecanoyl <=> H+ + Palmitate + Glycerophosphoglycerol | cytosol_0 | 3.1.1.5 | fig|293826.6.peg.481 | -
rxn08806_c0: Lysophospholipase L1 (2-acylglycerophosphoethanolamine, n-C16:0) (periplasm) | H2O + 1-Acyl-sn-glycero-3-phosphoethanolamine hexadecanoyl <=> H+ + Palmitate + Glycerophosphoethanolamine | cytosol_0 | 3.1.1.5 | fig|293826.6.peg.481 | -
rxn08844_c0: Lysophospholipase L2 (2-acylglycerophosphoethanolamine, n-C18:1) | H2O + 2-Acyl-sn-glycero-3-phosphoethanolamine octadec-11-enoyl <=> H+ + Glycerophosphoethanolamine + octadecenoate | cytosol_0 | 3.1.1.5 | fig|293826.6.peg.481 | -
rxn08843_c0: Lysophospholipase L2 (2-acylglycerophosphoethanolamine, n-C18:0) | H2O + 2-Acyl-sn-glycero-3-phosphoethanolamine (n-C18:0) <=> H+ + Glycerophosphoethanolamine + ocdca | cytosol_0 | 3.1.1.5 | fig|293826.6.peg.481 | -
rxn08804_c0: Lysophospholipase L1 (2-acylglycerophosphoethanolamine, n-C14:0) (periplasm) | H2O + 1-Acyl-sn-glycero-3-phosphoethanolamine tetradecanoyl <=> H+ + Glycerophosphoethanolamine + Myristic acid | cytosol_0 | 3.1.1.5 | fig|293826.6.peg.481 | -
rxn08803_c0: Lysophospholipase L1 (2-acylglycerophosphoethanolamine, n-C12:0) (periplasm) | H2O + 1-Acyl-sn-glycero-3-phosphoethanolamine dodecanoyl <=> H+ + Glycerophosphoethanolamine + ddca | cytosol_0 | 3.1.1.5 | fig|293826.6.peg.481 | -
rxn08805_c0: Lysophospholipase L1 (2-acylglycerophosphoethanolamine, n-C14:1) (periplasm) | H2O + 1-Acyl-sn-glycero-3-phosphoethanolamine tetradec-7-enoyl <=> H+ + Glycerophosphoethanolamine + tetradecenoate | cytosol_0 | 3.1.1.5 | fig|293826.6.peg.481 | -
rxn08842_c0: Lysophospholipase L2 (2-acylglycerophosphoethanolamine, n-C16:1) | H2O + 2-Acyl-sn-glycero-3-phosphoethanolamine hexadec-9-enoyl <=> H+ + Glycerophosphoethanolamine + hexadecenoate | cytosol_0 | 3.1.1.5 | fig|293826.6.peg.481 | -
rxn08814_c0: Lysophospholipase L1 (2-acylglycerophosphoglycerol, n-C16:1) (periplasm) | H2O + 1-Acyl-sn-glycero-3-phosphoglycerol hexadec-9-enoyl <=> H+ + Glycerophosphoglycerol + hexadecenoate | cytosol_0 | 3.1.1.5 | fig|293826.6.peg.481 | -
rxn08845_c0: Lysophospholipase L2 (2-acylglycerophosphoglycerol, n-C12:0) | H2O + 2-Acyl-sn-glycero-3-phosphoglycerol dodecanoyl <=> H+ + ddca + Glycerophosphoglycerol | cytosol_0 | 3.1.1.5 | fig|293826.6.peg.481 | -
rxn08810_c0: Lysophospholipase L1 (2-acylglycerophosphoglycerol, n-C12:0) (periplasm) | H2O + 1-Acyl-sn-glycero-3-phosphoglycerol dodecanoyl <=> H+ + ddca + Glycerophosphoglycerol | cytosol_0 | 3.1.1.5 | fig|293826.6.peg.481 | -